Path2Models BMID000000141086: Citrate cycle (TCA cycle)
Organism: Thermoanaerobacter pseudethanolicus (strain ATCC 33223 / 39E)
19 reactions and 30 genes.
The model assigns no subsystems; reactions are grouped by the KEGG pathway of their KEGG reaction, so a group may be only a fragment of its pathway. Arrows are two-way because the pipeline did not curate directions.

1. oxalosuccinate carboxy-lyase (2-oxoglutarate-forming) (MNXR5404_i), EC 1.1.1.41, 1.1.1.42, 4.1.1.-
   H(+) + oxalatosuccinate(3-) <-> CO(2) + 2-oxoglutarate  (intracellular)
   Genes: Teth39_1882 or MetaCyc_GH4W_1936_MONOMER

2. 2-oxoglutarate:ferredoxin oxidoreductase (decarboxylating) (MNXR3972_i), EC 1.2.7.3
   2 H(+) + CO(2) + 2 reduced ferredoxin + succinyl-CoA(5-) <-> CoA + 2 oxidized ferredoxin + 2-oxoglutarate  (intracellular)
   Genes: Teth39_0464 or Teth39_0465 or Teth39_0466 or Teth39_0467 or Teth39_1149 or Teth39_1150 or Teth39_1151 or Teth39_1152 or Teth39_0785 or Teth39_1986

3. Isocitrate:NAD+ oxidoreductase (decarboxylating) (MNXR31728_i), EC 1.1.1.286, 1.1.1.41
   NAD(+) + isocitrate(3-) <-> NADH(2-) + CO(2) + 2-oxoglutarate  (intracellular)
   Genes: Teth39_1882

4. R00621 (MNXR59171_i), EC 1.2.4.2
   2 H(+) + 2-oxoglutarate + Thiamine diphosphate <-> CO(2) + 3-Carboxy-1-hydroxypropyl-ThPP  (intracellular)
   Genes: Teth39_0464 or Teth39_0465 or Teth39_0466 or Teth39_0467 or Teth39_0785 or Teth39_1149 or Teth39_1150 or Teth39_1151 or Teth39_1152 or Teth39_1986

5. R03316 (MNXR59473_i), EC 1.2.4.2
   [Dihydrolipoyllysine-residue succinyltransferase] S-succinyldihydrolipoyllysine + Thiamine diphosphate <-> 3-Carboxy-1-hydroxypropyl-ThPP + Enzyme N6-(lipoyl)lysine  (intracellular)
   Genes: Teth39_0464 or Teth39_0465 or Teth39_0466 or Teth39_0467 or Teth39_0785 or Teth39_1149 or Teth39_1150 or Teth39_1151 or Teth39_1152 or Teth39_1986

6. R03270 (MNXR59470_i), EC 1.2.4.1
   H(+) + [Dihydrolipoyllysine-residue acetyltransferase] S-acetyldihydrolipoyllysine + Thiamine diphosphate <-> 2-Hydroxyethyl-ThPP + Enzyme N6-(lipoyl)lysine  (intracellular)
   Genes: Teth39_0790 or Teth39_0791 or Teth39_0785 or Teth39_0793 or Teth39_1986

7. pyruvate:thiamin diphosphate acetaldehydetransferase (decarboxylating) (MNXR59103_i), EC 1.2.4.1, 2.2.1.6, 4.1.1.1
   H(+) + H(+) + pyruvate + Thiamine diphosphate <-> CO(2) + 2-Hydroxyethyl-ThPP  (intracellular)
   Genes: Teth39_0790 or Teth39_0791 or Teth39_0013 or Teth39_0020 or Teth39_0785 or Teth39_0793 or Teth39_1986 or MetaCyc_GH4W_821_MONOMER

8. pyruvate:ferredoxin 2-oxidoreductase (CoA-acetylating) (MNXR56605_i), EC 1.2.7.-, 1.2.7.1
   H(+) + CO(2) + reduced ferredoxin + acetyl-CoA(4-) <-> CoA + oxidized ferredoxin + pyruvate  (intracellular)
   Genes: Teth39_0785 or Teth39_0790 or Teth39_0791 or Teth39_0793 or Teth39_1986 or Teth39_0289 or Teth39_1842 or MetaCyc_GH4W_487_MONOMER or MetaCyc_GH4W_1186_MONOMER

9. Pyruvate:carbon-dioxide ligase (ADP-forming) (MNXR4112_i), EC 6.4.1.1
   pyruvate + ATP + bicarbonate <-> H(+) + oxaloacetate + ADP + phosphate  (intracellular)
   Genes: Teth39_0907 or Teth39_1145

10. acetyl-CoA:oxaloacetate C-acetyltransferase (thioester-hydrolysing) (MNXR1298_i), EC 2.3.3.1, 2.3.3.3, 4.1.3.7
   H2O + acetyl-CoA(4-) + oxaloacetate <-> H(+) + CoA + citrate  (intracellular)

11. citrate hydro-lyase (cis-aconitate-forming) (MNXR443_i), EC 4.2.1.3, 4.2.1.4
   H2O + cis-aconitate(3-) <-> citrate  (intracellular)
   Genes: Teth39_1819 or MetaCyc_GH4W_1873_MONOMER

12. (S)-malate:NAD+ oxidoreductase (MNXR3464_i), EC 1.1.1.299, 1.1.1.37, 1.1.1.38
   H(+) + NADH(2-) + oxaloacetate <-> NAD(+) + (S)-malate  (intracellular)
   Genes: MetaCyc_GH4W_1770_MONOMER

13. (S)-malate hydro-lyase (fumarate-forming) (MNXR2338_i), EC 4.2.1.2
   H2O + fumarate(2-) <-> (S)-malate  (intracellular)
   Genes: Teth39_2170 or Teth39_2171 or MetaCyc_GH4W_2226_MONOMER

14. enzyme N6-(dihydrolipoyl)lysine:NAD+ oxidoreductase (MNXR60456_i), EC 1.8.1.4
   H(+) + NADH(2-) + Enzyme N6-(lipoyl)lysine <-> dihydrolipoylprotein + NAD(+)  (intracellular)
   Genes: Teth39_0785 or Teth39_1986 or Teth39_0464 or Teth39_0465 or Teth39_0466 or Teth39_0467 or Teth39_1149 or Teth39_1150 or Teth39_1151 or Teth39_1152 or Teth39_0790 or Teth39_0791 or Teth39_0793

15. acetyl-CoA:enzyme N6-(dihydrolipoyl)lysine S-acetyltransferase (MNXR15075_i), EC 2.3.1.12
   dihydrolipoylprotein + acetyl-CoA(4-) <-> CoA + [Dihydrolipoyllysine-residue acetyltransferase] S-acetyldihydrolipoyllysine  (intracellular)
   Genes: Teth39_0793 or Teth39_0785 or Teth39_0790 or Teth39_0791 or Teth39_1986

16. succinyl-CoA:enzyme N6-(dihydrolipoyl)lysine S-succinyltransferase (MNXR15076_i), EC 2.3.1.61
   dihydrolipoylprotein + succinyl-CoA(5-) <-> CoA + [Dihydrolipoyllysine-residue succinyltransferase] S-succinyldihydrolipoyllysine  (intracellular)
   Genes: Teth39_0464 or Teth39_0465 or Teth39_0466 or Teth39_0467 or Teth39_0785 or Teth39_1149 or Teth39_1150 or Teth39_1151 or Teth39_1152 or Teth39_1986

17. ATP:oxaloacetate carboxy-lyase (transphosphorylating;phosphoenolpyruvate-forming) (MNXR4383_i), EC 4.1.1.49
   CO(2) + ADP + phosphoenolpyruvate <-> ATP + oxaloacetate  (intracellular)

18. Isocitrate:NADP+ oxidoreductase (MNXR35657_i), EC 1.1.1.42
   H(+) + oxalatosuccinate(3-) + NADPH <-> NADP(+) + isocitrate(3-)  (intracellular)
   Genes: Teth39_1882

19. isocitrate hydro-lyase (cis-aconitate-forming) (MNXR30609_i), EC 4.2.1.3
   H2O + cis-aconitate(3-) <-> isocitrate(3-)  (intracellular)
   Genes: Teth39_1819